blankName (saracardoso/Metabolic_Models): Glycosylphosphatidylinositol (GPI)-anchor biosynthesis
Organism: Homo sapiens
29 reactions and 25 genes.

reaction | equation | compartment | EC | gene rule | PMID
MAR08379 | PI pool + UDP-N-acetylglucosamine → H+ + N-acetyl-D-glucosaminylphosphatidylinositol + UDP | cytosol | 2.4.1.198 | (PIGQ and PIGH and PIGC and PIGA) or HERC3 or PYURF or PIGP or PIGY | -
MAR08380 | H2O + N-acetyl-D-glucosaminylphosphatidylinositol → 6-(alpha-D-glucosaminyl)-1-phosphatidyl-1D-myo-inositol + acetate | cytosol | 3.5.1.89 | PIGL | -
MAR08381 | 6-(alpha-D-glucosaminyl)-1-phosphatidyl-1D-myo-inositol + palmitoyl-CoA → CoA + glucosaminyl-acylphosphatidylinositol | cytosol | 2.3.-.- | PIGW | -
MAR07185 | PI pool + UDP-N-acetylglucosamine → H+ + N-acetyl-D-glucosaminylphosphatidylinositol + UDP | endoplasmic reticulum | 2.4.1.198 | (PIGQ and PIGH and PIGC and PIGA) or HERC3 or PYURF or PIGP or PIGY | -
MAR07186 | H2O + N-acetyl-D-glucosaminylphosphatidylinositol → 6-(alpha-D-glucosaminyl)-1-phosphatidyl-1D-myo-inositol + acetate | endoplasmic reticulum | 3.5.1.89 | PIGL | -
MAR07187 | 6-(alpha-D-glucosaminyl)-1-phosphatidyl-1D-myo-inositol + palmitoyl-CoA → CoA + glucosaminyl-acylphosphatidylinositol | endoplasmic reticulum | 2.3.-.- | PIGW | -
MAR08383 | dolichyl-phosphate-D-mannose + glucosaminyl-acylphosphatidylinositol → dolichyl-phosphate + H+ + mgacpail heparan sulfate | endoplasmic reticulum | 2.4.1.- | PIGM and PIGX | -
MAR08384 | dolichyl-phosphate-D-mannose + mgacpail heparan sulfate → dolichyl-phosphate + H+ + m2gacpail heparan sulfate | endoplasmic reticulum | 2.4.1.- | PIGV | -
MAR08385 | dolichyl-phosphate-D-mannose + m2gacpail heparan sulfate → dolichyl-phosphate + H+ + m3gacpail heparan sulfate | endoplasmic reticulum | 2.4.1.- | PIGB | -
MAR08393 | m3gacpail heparan sulfate + PE-LD pool → 1,2-diacylglycerol-LD-PE pool + em3gacpail heparan sulfate | endoplasmic reticulum | - | PIGF or PIGO or PIGG | -
MAR08395 | em3gacpail heparan sulfate + PE-LD pool → 1,2-diacylglycerol-LD-PE pool + emem2gacpail heparan sulfate | endoplasmic reticulum | - | PIGF or PIGG | -
MAR08399 | emem2gacpail heparan sulfate + PE-LD pool → 1,2-diacylglycerol-LD-PE pool + gpi heparan sulfate | endoplasmic reticulum | 2.7.-.- | PIGN | -
MAR08404 | glycophosphatidylinositol-(GPI)-anchored-protein-precursor + gpi heparan sulfate → gpi_prot heparan sulfate + gpi_sig | endoplasmic reticulum | - | PIGS and PIGU and PIGT and PIGK and GPAA1 | -
MAR08405 | gpi_prot heparan sulfate + H2O → dgpi_prot heparan sulfate + H+ + palmitate | endoplasmic reticulum | 3.1.-.- | PGAP1 | -
MAR08397 | em3gacpail heparan sulfate + PE-LD pool → 1,2-diacylglycerol-LD-PE pool + em2emgacpail heparan sulfate | endoplasmic reticulum | 2.7.-.- | PIGN | -
MAR08390 | dolichyl-phosphate-D-mannose + em2emgacpail heparan sulfate → dolichyl-phosphate + H+ + mem2emgacpail heparan sulfate | endoplasmic reticulum | 2.4.1.- | PIGZ | - Closed in the default model.
MAR08407 | glycophosphatidylinositol-(GPI)-anchored-protein-precursor + mem2emgacpail heparan sulfate → gpi_sig + mem2emgacpail_prot heparan sulfate | endoplasmic reticulum | - | PIGS and PIGU and PIGT and PIGK and GPAA1 | -
MAR08398 | em2emgacpail heparan sulfate + PE-LD pool → 1,2-diacylglycerol-LD-PE pool + gpi heparan sulfate | endoplasmic reticulum | - | PIGF or PIGG | -
MAR08402 | em2emgacpail heparan sulfate + glycophosphatidylinositol-(GPI)-anchored-protein-precursor → em2emgacpail_prot heparan sulfate + gpi_sig | endoplasmic reticulum | - | PIGS and PIGU and PIGT and PIGK and GPAA1 | -
MAR08403 | em2emgacpail_prot heparan sulfate + H2O → dem2emgacpail_prot heparan sulfate + H+ + palmitate | endoplasmic reticulum | 3.1.-.- | PGAP1 | -
MAR08394 | m3gacpail heparan sulfate + PE-LD pool → 1,2-diacylglycerol-LD-PE pool + m2emgacpail heparan sulfate | endoplasmic reticulum | 2.7.-.- | PIGN | -
MAR08389 | dolichyl-phosphate-D-mannose + m2emgacpail heparan sulfate → dolichyl-phosphate + H+ + m3emgacpail heparan sulfate | endoplasmic reticulum | 2.4.1.- | PIGZ | -
MAR08401 | m3emgacpail heparan sulfate + PE-LD pool → 1,2-diacylglycerol-LD-PE pool + mem2emgacpail heparan sulfate | endoplasmic reticulum | - | PIGF or PIGO or PIGG | -
MAR08396 | m2emgacpail heparan sulfate + PE-LD pool → 1,2-diacylglycerol-LD-PE pool + em2emgacpail heparan sulfate | endoplasmic reticulum | - | PIGF or PIGO or PIGG | -
MAR08406 | glycophosphatidylinositol-(GPI)-anchored-protein-precursor + m3gacpail heparan sulfate → gpi_sig + m3gacpail_prot heparan sulfate | endoplasmic reticulum | - | PIGS and PIGU and PIGT and PIGK and GPAA1 | -
MAR08392 | m2gacpail heparan sulfate + PE-LD pool → 1,2-diacylglycerol-LD-PE pool + memgacpail heparan sulfate | endoplasmic reticulum | 2.7.-.- | PIGN | -
MAR08388 | dolichyl-phosphate-D-mannose + memgacpail heparan sulfate → dolichyl-phosphate + H+ + m2emgacpail heparan sulfate | endoplasmic reticulum | 2.4.1.- | PIGB | -
MAR08391 | mgacpail heparan sulfate + PE-LD pool → 1,2-diacylglycerol-LD-PE pool + emgacpail heparan sulfate | endoplasmic reticulum | 2.7.-.- | PIGN | -
MAR08387 | dolichyl-phosphate-D-mannose + emgacpail heparan sulfate → dolichyl-phosphate + H+ + memgacpail heparan sulfate | endoplasmic reticulum | 2.4.1.- | PIGV | -

Genes: PIGQ, PIGH, PIGC, PIGA, HERC3, PYURF, PIGP, PIGY, PIGL, PIGW, PIGM, PIGX, PIGV, PIGB, PIGZ, PIGN, PIGF, PIGO, PIGG, PIGS, PIGU, PIGT, PIGK, GPAA1, PGAP1